Generated by homology with MetaCyc database (JunGeng/Microbiota-D3): poly(3-O-beta-D-glucopyranosyl-N-acetylgalactosamine 1-phosphate) wall teichoic acid biosynthesis
Organism: an organism or community that the file does not name
3 reactions and 4 genes.

1. glycerol-3-phosphate cytidylyltransferase (2.7.7.39-RXN), EC 2.7.7.39
   CTP + sn-glycerol 3-phosphate + H+ -> CDP-glycerol + diphosphate  (system)
   Genes: WP_004608755.1 or WP_004608812.1
   Rhea 13362; KEGG R00856

2. polyisoprenyl-minor teichoic acid--peptidoglycan teichoic acid transferase (RXN-18061)
   ditrans,octacis-undecaprenyldiphospho-[(N-acetyl-beta-D-glucosaminyl)-(1,4)-]-N-acetyl-alpha-D-muramoyl-L-alanyl-gamma-D-glutamyl-meso-2,6-diaminopimeloyl-D-alanyl-D-alanine + (Glc-GalNAc-P)n-Gro-P-ManNAc-GlcNAc-PP-undecaprenol + H2O -> di-trans,octa-cis-undecaprenyl phosphate + Minor-Teichoic-Bacillus-peptidoglycan + 2 H+ + di-trans,octa-cis-undecaprenyl diphosphate  (system)
   Genes: WP_004610838.1

3. undecaprenyl-phosphate N-acetylglucosaminyl 1-phosphate transferase;UDP-N-acetylglucosaminemdashundecaprenyl-phosphate N-acetylglucosaminephosphotransferase (GLCNACPTRANS-RXN), EC 2.7.8.33
   di-trans,octa-cis-undecaprenyl phosphate + UDP-N-acetyl-alpha-D-glucosamine -> N-acetyl-alpha-D-glucosaminyldiphospho-ditrans,octacis-undecaprenol + UMP  (system)
   Genes: WP_039903936.1
   Rhea 28091; KEGG R08856

Genes: WP_039903936.1, WP_004608755.1, WP_004608812.1, WP_004610838.1